One subsystem of Tepidimicrobiaceae_MAG_01_testmultiplegenomes (TheMEMOLab/SalmonMicrobialGenomeAtlas_SMGA), a genome-scale metabolic model of an organism or community that the file does not name: 4 reactions and 5 genes.

reaction | equation | compartment | EC | gene rule | PMID
Adenine Phosphoribosyltransferase | Adenine + 5-Phospho-alpha-D-ribose 1-diphosphate => AMP + Diphosphate | cytosol | 2.4.2.7, 2.4.2.8 | Tepidimicrobiaceae_MAG_01__testmultiplegenomes.RAST.CDS.315 | -
Guanine Phosphoribosyltransferase | Guanine + 5-Phospho-alpha-D-ribose 1-diphosphate => GMP + Diphosphate | cytosol | 2.4.2.22, 2.4.2.7, 2.4.2.8 | Tepidimicrobiaceae_MAG_01__testmultiplegenomes.RAST.CDS.1301 or Tepidimicrobiaceae_MAG_01__testmultiplegenomes.RAST.CDS.1669 | -
Hypoxanthine Phosphoribosyltransferase (Hypoxanthine) | Hypoxanthine + 5-Phospho-alpha-D-ribose 1-diphosphate => IMP + Diphosphate | cytosol | 2.4.2.8 | Tepidimicrobiaceae_MAG_01__testmultiplegenomes.RAST.CDS.1301 or Tepidimicrobiaceae_MAG_01__testmultiplegenomes.RAST.CDS.1669 | -
uracil phosphoribosyltransferase | 5-Phospho-alpha-D-ribose 1-diphosphate + uracil => Diphosphate + UMP | cytosol | 2.4.2.9 | Tepidimicrobiaceae_MAG_01__testmultiplegenomes.RAST.CDS.955 and Tepidimicrobiaceae_MAG_01__testmultiplegenomes.RAST.CDS.1685 | -

Subsystem: Nucleotide salvage pathway